Histidine metabolism in Staphylococcus cohnii
Subsystem of 29382.24 (emmamglass/PATHGENN), a genome-scale metabolic model of Staphylococcus cohnii. It holds 15 reactions and 18 genes.
The model file names no subsystems; reactions are grouped by the subsystem or pathway that their identifiers have in BiGG, VMH, KEGG or MetaCyc, so a group may be only a fragment of its pathway.
The model names genes by KEGG entries, such as scoh:BZ166_06685. These are probably homologs, not this organism's own genes.

1. Phosphoribosyladenosine Triphosphate:Pyrophosphate Phosphoribosyltransferase, EC 2.4.2.17
   ATP + PRPP => Phosphoribosyl-ATP + PPi + H+  (cytosol)
   Genes: scoh:BZ166_06685

2. Phosphoribosyl-Atp Pyrophosphatase, EC 3.6.1.31
   H2O + Phosphoribosyl-ATP => Phosphoribosyl-AMP + PPi + 2 H+  (cytosol)
   Genes: snl:BJD96_02485

3. 1-(5-phospho-D-ribosyl)-AMP 1,6-hydrolase, EC 3.5.4.19
   H2O + Phosphoribosyl-AMP <=> phosphoribosylformiminoaicar-phosphate  (cytosol)
   Genes: snl:BJD96_02485

4. 1-(5-Phosphoribosyl)-5-[(5-Phosphoribosylamino)Methylideneamino]Imidazole-4-Carboxamide Ketol-Isomerase, EC 5.3.1.16
   phosphoribosylformiminoaicar-phosphate <=> phosphoribulosylformimino-AICAR-phosphate  (cytosol)
   Genes: snl:BJD96_02495

5. GLUTAMIDOTRANS-RXN, EC 2.4.2.-, 4.1.3.-, 4.3.2.10
   L-Glutamine + phosphoribulosylformimino-AICAR-phosphate => D-erythro-imidazol-glycerol-phosphate + L-Glutamate + H+ + AICAR  (cytosol)
   Genes: scoh:BZ166_06655 or scoh:BZ166_06665

6. 5-Amino-2-oxopentanoate:2-oxoglutarate aminotransferase, EC 2.6.1.9
   imidazole acetol-phosphate + L-Glutamate <=> L-histidinol-phosphate + 2-Oxoglutarate  (cytosol)
   Genes: scoh:BZ166_01930 or scoh:BZ166_06675

7. HISTIDPHOS-RXN, EC 3.1.3.15
   H2O + L-histidinol-phosphate => L-Histidinol + Phosphate  (cytosol)
   Genes: mpg:Theba_0771

8. Histidinol dehydrogenase, EC 1.1.1.23
   NAD + L-Histidinol <=> NADH + H+ + L-Histidinal  (cytosol)
   Genes: snl:BJD96_02515

9. Histidinal dehydrogenase, EC 1.1.1.23
   L-Histidinal + H2O + NAD <=> NADH + 2 H+ + L-Histidine  (cytosol)
   Genes: snl:BJD96_02515

10. L-Histidine Ammonia-Lyase (Urocanate-Forming), EC 4.3.1.3
   L-Histidine => Urocanate + NH3  (cytosol)
   Genes: scoh:BZ166_04490

11. 4,5-Dihydro-4-oxo-5-imidazolepropanoate hydro-lyase, EC 4.2.1.49
   4-Imidazolone-5-propanoate <=> H2O + Urocanate  (cytosol)
   Genes: scoh:BZ166_07305

12. N-Formimino-L-glutamate formiminohydrolase, EC 3.5.3.8
   Formamide + L-Glutamate => N-Formimino-L-glutamate + H2O  (cytosol)
   Genes: scoh:BZ166_07290

13. D-erythro-1-(Imidazol-4-yl)glycerol 3-phosphate hydro-lyase, EC 4.2.1.19
   D-erythro-imidazol-glycerol-phosphate => H2O + imidazole acetol-phosphate  (cytosol)
   Genes: scoh:BZ166_06670

14. Imidazole acetaldehyde:NAD+ oxidoreductase, EC 1.2.1.3
   Imidazole acetaldehyde + H2O + NAD <=> 4-Imidazoleacetate + NADH + 2 H+  (cytosol)
   Genes: scoh:BZ166_08815 or scoh:BZ166_08295 or scoh:BZ166_05475 or sld:T261_0279

15. 4-imidazolone-5-propanoate amidohydrolase, EC 3.5.2.7
   4-Imidazolone-5-propanoate + H2O => N-Formimino-L-glutamate  (cytosol)
   Genes: scoh:BZ166_07310